Pathway: Glycolysis / Gluconeogenesis - Candidatus Portiera aleyrodidarum BT-QVLC
KEGG pathway plr00010
Organism: Candidatus Portiera aleyrodidarum BT-QVLC (Prokaryotes > Bacteria > other Gammaproteobacteria > Portiera)
Projected from a reference pathway through KEGG orthologs, so not all of it need apply to this organism.
Class: Metabolism > Carbohydrate metabolism

## Pyruvate oxidation, pyruvate => acetyl-CoA (module M00307, complete in this genome)
Step 1: Pyruvate + Thiamin diphosphate => 2-(alpha-Hydroxyethyl)thiamine diphosphate. Pyruvate + Thiamin diphosphate <=> 2-(alpha-Hydroxyethyl)thiamine diphosphate + CO2 (R00014, EC 1.2.4.1). Catalysed by pyruvate dehydrogenase E1 component: aceE (PAQ_150).
Step 2: 2-(alpha-Hydroxyethyl)thiamine diphosphate + Enzyme N6-(lipoyl)lysine <=> [Dihydrolipoyllysine-residue acetyltransferase] S-acetyldihydrolipoyllysine + Thiamin diphosphate (R03270, EC 1.2.4.1). Catalysed by pyruvate dehydrogenase E1 component: aceE.
Step 3: [Dihydrolipoyllysine-residue acetyltransferase] S-acetyldihydrolipoyllysine <=> Acetyl-CoA + Enzyme N6-(dihydrolipoyl)lysine. Acetyl-CoA + Enzyme N6-(dihydrolipoyl)lysine <=> CoA + [Dihydrolipoyllysine-residue acetyltransferase] S-acetyldihydrolipoyllysine (R02569, EC 2.3.1.12). Catalysed by pyruvate dehydrogenase E2 component (dihydrolipoyllysine-residue acetyltransferase): aceF (PAQ_149).
Alternative to steps 1-3: Pyruvate => Acetyl-CoA. Pyruvate + CoA + NAD+ <=> Acetyl-CoA + CO2 + NADH + H+ (R00209, EC 1.2.1.104). Catalysed by pyruvate dehydrogenase E1 component: aceE; dihydrolipoyl dehydrogenase: lpd (PAQ_124); pyruvate dehydrogenase E2 component (dihydrolipoyllysine-residue acetyltransferase): aceF.
Step 4: Enzyme N6-(dihydrolipoyl)lysine <=> Enzyme N6-(lipoyl)lysine. Enzyme N6-(dihydrolipoyl)lysine + NAD+ <=> Enzyme N6-(lipoyl)lysine + NADH + H+ (R07618, EC 1.8.1.4). Catalysed by dihydrolipoyl dehydrogenase: lpd.

## Further reactions
alpha-D-Glucose => alpha-D-Glucose 6-phosphate. ATP + alpha-D-Glucose <=> ADP + alpha-D-Glucose 6-phosphate (R01786, EC 2.7.1.2). Catalysed by glucokinase: glk (PAQ_208).
beta-D-Glucose => beta-D-Glucose 6-phosphate. ATP + beta-D-Glucose <=> ADP + beta-D-Glucose 6-phosphate (R01600, EC 2.7.1.2). Catalysed by glucokinase: glk.

## Modules complete in this genome
Pyruvate oxidation, pyruvate => acetyl-CoA (M00307)
